868129.3 (emmamglass/ProbioticsAndWomensHealth): genome-scale metabolic model of Prevotella bivia DSM 20514
File 868129.3.sbml in the GitHub repository emmamglass/ProbioticsAndWomensHealth.

The model has 858 reactions, 913 metabolites and 565 genes. Metabolites by compartment: cytosol 862, extracellular 51.
The model file names no subsystems; reactions are grouped by the subsystem or pathway that their identifiers have in BiGG, VMH, KEGG or MetaCyc, so a group may be only a fragment of its pathway.

Subsystems (reactions, genes):
- Reactions with no subsystem: 87, 72
- Purine metabolism: 69, 66
- Pyrimidine metabolism: 56, 52
- Exchange and demand reactions: 52, 0
- Transport: 43, 0
- Fatty acid biosynthesis: 41, 9
- Cysteine and methionine metabolism: 21, 25
- Glycolysis / Gluconeogenesis: 20, 27
- Glycine, serine and threonine metabolism: 17, 20
- Glycerophospholipid metabolism: 17, 14
- Folate biosynthesis: 16, 16
- Porphyrin and chlorophyll metabolism: 16, 20
- One carbon pool by folate: 15, 9
- Nicotinate and nicotinamide metabolism: 15, 17
- Ubiquinone and other terpenoid-quinone biosynthesis: 14, 12
- Lipopolysaccharide biosynthesis: 13, 18
- Terpenoid backbone biosynthesis: 13, 9
- Pentose phosphate pathway: 12, 12
- Arginine and proline metabolism: 12, 12
- Amino sugar and nucleotide sugar metabolism: 12, 16
- Phenylalanine, tyrosine and tryptophan biosynthesis: 12, 13
- Lysine biosynthesis: 12, 13
- Pantothenate and CoA biosynthesis: 11, 8
- Alanine, aspartate and glutamate metabolism: 11, 18
- Valine, leucine and isoleucine degradation: 10, 4
- Phenylalanine metabolism: 10, 10
- Riboflavin metabolism: 10, 11
- Citrate cycle (TCA cycle): 9, 11
- Drug metabolism - other enzymes: 9, 10
- Thiamine metabolism: 8, 12
- Fructose and mannose metabolism: 8, 14
- Peptidoglycan biosynthesis: 8, 9
- Galactose metabolism: 7, 7
- Selenocompound metabolism: 6, 15
- Chlorocyclohexane and chlorobenzene degradation: 6, 3
- Vitamin B6 metabolism: 6, 3
- Streptomycin biosynthesis: 5, 8
- Methane metabolism: 5, 6
- Pyruvate metabolism: 5, 10
- Histidine metabolism: 5, 5
- Glycerolipid metabolism: 4, 6
- Glyoxylate and dicarboxylate metabolism: 4, 10
- Glutathione metabolism: 4, 8
- Nitrogen metabolism: 4, 7
- Fatty Acid Degradation: 4, 2
- Toluene degradation: 4, 3
- Monoterpenoid biosynthesis: 4, 1
- Steroid biosynthesis: 4, 1
- Starch and sucrose metabolism: 3, 8
- D-Glutamine and D-glutamate metabolism: 3, 3
- Biotin metabolism: 3, 2
- beta-Alanine metabolism: 3, 3
- fatty acid beta-oxidation II (peroxisome): 3, 2
- Propanoate metabolism: 3, 3
- Nitrotoluene degradation: 3, 1
- Sulfur metabolism: 3, 2
- D-Alanine metabolism: 2, 3
- Carbon fixation in photosynthetic organisms: 2, 2
- Butanoate metabolism: 2, 2
- Inositol phosphate metabolism: 2, 2
- Butirosin and neomycin biosynthesis: 2, 2
- Taurine and hypotaurine metabolism: 2, 2
- Sphingolipid metabolism: 2, 4
- Arachidonic acid metabolism: 2, 3
- Limonene and pinene degradation: 2, 2
- Styrene degradation: 2, 3
- Tryptophan metabolism: 2, 3
- Fluorobenzoate degradation: 2, 2
- Xylene degradation: 2, 1
- Benzoate degradation: 2, 1
- Tyrosine metabolism: 2, 1
- Pentose and glucuronate interconversions: 2, 1
- capsaicin biosynthesis: 2, 0
- citrate lyase activation: 1, 1
- enterobacterial common antigen biosynthesis: 1, 3
- N-Glycan biosynthesis: 1, 2
- C5-Branched dibasic acid metabolism: 1, 2
- Biosynthesis of ansamycins: 1, 1
- superpathway of (Kdo)2-lipid A biosynthesis: 1, 1
- Synthesis and degradation of ketone bodies: 1, 1
- Rapoport-Luebering glycolytic shunt: 1, 1
- pyruvate fermentation to acetate and lactate I: 1, 1
- superpathway of cytosolic glycolysis (plants), pyruvate dehydrogenase and TCA cycle: 1, 1
- Chloroalkane and chloroalkene degradation: 1, 1
- Phosphonate and phosphinate metabolism: 1, 1
- Glycosphingolipid biosynthesis - ganglio series: 1, 4
- Kdo transfer to lipid IVA III (Chlamydia): 1, 2
- lactose degradation II: 1, 3
- superpathway of seleno-compound metabolism: 1, 2
- Caprolactam degradation: 1, 2
- Aminobenzoate degradation: 1, 2
- Polycyclic aromatic hydrocarbon degradation: 1, 1
- Polyketide sugar unit biosynthesis: 1, 1
- Lipoic acid metabolism: 1, 1
- Ascorbate and aldarate metabolism: 1, 1
- Phenylpropanoid biosynthesis: 1, 1
- molybdenum cofactor biosynthesis: 1, 2
- Biosynthesis of unsaturated fatty acids: 1, 1
- nitrogen fixation II (flavodoxin): 1, 0
- nitrite-dependent anaerobic methane oxidation: 1, 0
- poly(ribitol phosphate) wall teichoic acid biosynthesis I (B. subtilis): 1, 0
- L-leucine degradation I: 1, 0
- Valine, leucine and isoleucine biosynthesis: 1, 0
- Bisphenol degradation: 1, 0
- nitrate reduction V (assimilatory): 1, 0
- nitrate reduction I (denitrification): 1, 0
- orthanilate degradation: 1, 0
- mevalonate pathway II (archaea): 1, 0
- iron reduction and absorption: 1, 0
- L-methionine biosynthesis IV (archaea): 1, 0
- 2-amino-3-carboxymuconate semialdehyde degradation to glutaryl-CoA: 1, 0
- toluene degradation IV (aerobic) (via catechol): 1, 0
- L-lysine biosynthesis I: 1, 0
- L-lysine degradation VI: 1, 0
- rubber biosynthesis: 1, 0
- L-lysine degradation XI (mammalian): 1, 0
- 4-aminophenol degradation: 1, 0

Biomass reaction Biomass Reaction: 0.4 Protein biosynthesis + 0.15 RNA transcription + 0.05 DNA replication + 0.05 Lipid + 0.2 Cell Wall polymer + 0.2 Cofactor Pool + 20 H2O + 20 ATP => Biomass + 20 ADP + 20 Phosphate